Model Exported from COBRA Toolbox (jzavorskas/GCB_Diatom): Sulfur metabolism
Organism: an organism or community that the file does not name
10 reactions and 7 genes.

1. 3'-Phospho-5'-adenylyl sulfate 3'-phosphohydrolase (rxn00360__vc), EC 3.1.3.7
   H2O + 3-phosphoadenylylsulfate => Phosphate + APS  (vegetative cytoplasm)
   Genes: A3776_RS19480

2. thiosulfate:cyanide sulfurtranserase (rxn01416__vc), EC 2.8.1.1
   HCN + H2S2O3 <=> H+ + Sulfite + Thiocyanate  (vegetative cytoplasm)
   Genes: A3776_RS10065 or A3776_RS12720 or A3776_RS12835

3. sulphite reductase (rxn05902__vc), EC 1.8.7.1
   6 H+ + Sulfite + 6 Reducedferredoxin => 3 H2O + H2S + 6 Oxidizedferredoxin  (vegetative cytoplasm)
   Genes: A3776_RS20880

4. adenosine 3',5'-bisphosphate,sulfite:oxidized-thioredoxin oxidoreductase (3'-phosphoadenosine-5'-phosphosulfate -forming) (rxn05239__vc), EC 1.8.4.8
   3-phosphoadenylylsulfate + trdrd => Adenosine 3-5-bisphosphate + H+ + Sulfite + trdox  (vegetative cytoplasm)
   Genes: A3776_RS07085 or A3776_RS09615

5. Adenosine 3',5'-bisphosphate 3'-phosphohydrolase (rxn00137__vc), EC 3.1.3.7
   H2O + Adenosine 3-5-bisphosphate => Phosphate + AMP  (vegetative cytoplasm)
   Genes: A3776_RS19480

6. 3'-Phospho-5'-adenylyl sulfate 3'-phosphohydrolase (rxn00360__hc), EC 3.1.3.7
   H2O + 3-phosphoadenylylsulfate => Phosphate + APS  (heterocyst cytoplasm)
   Genes: A3776_RS19480

7. thiosulfate:cyanide sulfurtranserase (rxn01416__hc), EC 2.8.1.1
   HCN + H2S2O3 <=> H+ + Sulfite + Thiocyanate  (heterocyst cytoplasm)
   Genes: A3776_RS10065 or A3776_RS12720 or A3776_RS12835

8. sulphite reductase (rxn05902__hc), EC 1.8.7.1
   6 H+ + 6 Reducedferredoxin + Sulfite => 3 H2O + 6 Oxidizedferredoxin + H2S  (heterocyst cytoplasm)
   Genes: A3776_RS20880

9. adenosine 3',5'-bisphosphate,sulfite:oxidized-thioredoxin oxidoreductase (3'-phosphoadenosine-5'-phosphosulfate -forming) (rxn05239__hc), EC 1.8.4.8
   3-phosphoadenylylsulfate + trdrd => H+ + Adenosine 3-5-bisphosphate + Sulfite + trdox  (heterocyst cytoplasm)
   Genes: A3776_RS07085 or A3776_RS09615

10. Adenosine 3',5'-bisphosphate 3'-phosphohydrolase (rxn00137__hc), EC 3.1.3.7
   H2O + Adenosine 3-5-bisphosphate => Phosphate + AMP  (heterocyst cytoplasm)
   Genes: A3776_RS19480